A KEGG organism pathway
Organism: Bacillus thuringiensis Al Hakam (Prokaryotes > Bacteria > Bacilli > Bacillus)
Projected from a reference pathway through KEGG orthologs, so not all of it need apply to this organism.

Reaction sequence 1
1. D-Glucose 1-phosphate => dTDP-glucose. dTTP + D-Glucose 1-phosphate <=> Diphosphate + dTDP-glucose (R02328, EC 2.7.7.24). Catalysed by glucose-1-phosphate thymidylyltransferase: rfbA (BALH_1075).
2. dTDP-glucose => dTDP-4-oxo-6-deoxy-D-glucose. dTDP-glucose <=> dTDP-4-oxo-6-deoxy-D-glucose + H2O (R06513, EC 4.2.1.46). Catalysed by dTDP-glucose 4,6-dehydratase: rfbB (BALH_1077).
3. dTDP-4-oxo-6-deoxy-D-glucose <=> dTDP-4-dehydro-beta-L-rhamnose (R06514, EC 5.1.3.13). Catalysed by dTDP-4-dehydrorhamnose 3,5-epimerase: BALH_1076.
4. dTDP-4-dehydro-beta-L-rhamnose => dTDP-L-rhamnose. dTDP-L-rhamnose + NADP+ <=> dTDP-4-dehydro-beta-L-rhamnose + NADPH + H+ (R02777, EC 1.1.1.133). Catalysed by dTDP-4-dehydrorhamnose reductase: BALH_1079.

Reaction sequence 2
1. UDP-N-acetyl-alpha-D-glucosamine => UDP-2-acetamido-4-dehydro-2,6-dideoxyglucose. UDP-N-acetyl-alpha-D-glucosamine <=> UDP-2-acetamido-4-dehydro-2,6-dideoxyglucose + H2O (R10266, EC 4.2.1.135). Catalysed by UDP-N-acetylglucosamine 4,6-dehydratase: BALH_3382.
2. UDP-2-acetamido-4-dehydro-2,6-dideoxyglucose => UDP-2-acetamido-2,6-dideoxy-alpha-D-glucose. UDP-2-acetamido-4-dehydro-2,6-dideoxyglucose + NADPH + H+ <=> UDP-2-acetamido-2,6-dideoxy-alpha-D-glucose + NADP+ (R12556, EC 1.1.1.-). Catalysed by UDP-4-keto-6-deoxy-GlcNAc-4-reductase: BALH_3381.

Reaction sequence 3
1. UDP-N-acetyl-alpha-D-glucosamine => UDP-N-acetyl-2-amino-2-deoxy-D-glucuronate. UDP-N-acetyl-alpha-D-glucosamine + 2 NAD+ + H2O <=> UDP-N-acetyl-2-amino-2-deoxy-D-glucuronate + 2 NADH + 2 H+ (R00421, EC 1.1.1.136). Catalysed by UDP-N-acetyl-D-glucosamine dehydrogenase: wecC (BALH_0443).
2. UDP-N-acetyl-2-amino-2-deoxy-D-glucuronate => UDP-N-acetyl-alpha-D-xylosamine. UDP-N-acetyl-2-amino-2-deoxy-D-glucuronate <=> UDP-N-acetyl-alpha-D-xylosamine + CO2 (R13350, EC 4.1.1.128). Catalysed by UDP-N-acetyl-alpha-D-glucosaminuronate decarboxylase: galE (BALH_0444).

Further reactions
  UDP-glucose => UDP-glucuronate. UDP-glucose + H2O + 2 NAD+ <=> UDP-glucuronate + 2 NADH + 2 H+ (R00286, EC 1.1.1.22). Catalysed by UDPglucose 6-dehydrogenase: ugd (BALH_4694), ugd (BALH_4773).
  dTDP-4-amino-4,6-dideoxy-D-glucose => dTDP-4-acetamido-4,6-dideoxy-D-glucose. Acetyl-CoA + dTDP-4-amino-4,6-dideoxy-D-glucose <=> CoA + dTDP-4-acetamido-4,6-dideoxy-D-glucose (R10174, EC 2.3.1.209). Catalysed by dTDP-4-amino-4,6-dideoxy-D-glucose acyltransferase: vioB (BALH_3168).
  UDP-N-acetyl-alpha-D-glucosamine <=> UDP-N-acetyl-D-mannosamine (R00420, EC 5.1.3.14). Catalysed by UDP-N-acetylglucosamine 2-epimerase (non-hydrolysing): BALH_4693.
  D-Mannose 1-phosphate <=> GDP-mannose. GTP + D-Mannose 1-phosphate <=> Diphosphate + GDP-mannose (R00885, EC 2.7.7.13). Catalysed by mannose-1-phosphate guanylyltransferase: manA_manC (BALH_4770); mannose-1-phosphate guanylyltransferase / phosphomannomutase: BALH_3860.
  D-Glucose 1-phosphate <=> UDP-glucose. UTP + D-Glucose 1-phosphate <=> Diphosphate + UDP-glucose (R00289, EC 2.7.7.9). Catalysed by UTP--glucose-1-phosphate uridylyltransferase: gtaB (BALH_4458), gtaB (BALH_4779).
  N-Acetyl-alpha-D-glucosamine 1-phosphate => UDP-N-acetyl-alpha-D-glucosamine. UTP + N-Acetyl-alpha-D-glucosamine 1-phosphate <=> Diphosphate + UDP-N-acetyl-alpha-D-glucosamine (R00416, EC 2.7.7.23). Catalysed by bifunctional UDP-N-acetylglucosamine pyrophosphorylase / glucosamine-1-phosphate N-acetyltransferase: gcaD (BALH_0044).

This pathway is O-Antigen nucleotide sugar biosynthesis - Bacillus thuringiensis Al Hakam.
KEGG pathway btl00541
Class: Metabolism > Glycan biosynthesis and metabolism

Modules complete in this genome
  dTDP-L-Rha biosynthesis, Glc-1P => dTDP-L-Rha (M00793)
  UDP-QuiNAc biosynthesis, UDP-GlcNAc => UDP-QuiNAc (M01009)
  UDP-XylNAc biosynthesis, UDP-GlcNAc => UDP-XylNAc (M01005)
